Biosynthesis of cofactors - Methanobacterium sp. ERen5
KEGG pathway meer01240
Organism: Methanobacterium sp. ERen5 (Prokaryotes > Archaea > Methanobacteriota > Methanobacterium)
Genes are placed on KEGG's reference pathway by orthology. The organism may not use every step.
Class: Pathway map

## 2-Oxocarboxylic acid chain extension, 2-oxoglutarate => 2-oxoadipate => 2-oxopimelate => 2-oxosuberate (module M00608, complete in this genome)
(1) 2-Oxoglutarate + Acetyl-CoA => (R)-2-Hydroxybutane-1,2,4-tricarboxylate. Acetyl-CoA + H2O + 2-Oxoglutarate <=> (R)-2-Hydroxybutane-1,2,4-tricarboxylate + CoA (R00271, EC 2.3.3.14). Catalysed by methanogen homocitrate synthase: NKF70_09710.
(2) (R)-2-Hydroxybutane-1,2,4-tricarboxylate => (Z)-But-1-ene-1,2,4-tricarboxylate. (R)-2-Hydroxybutane-1,2,4-tricarboxylate <=> (Z)-But-1-ene-1,2,4-tricarboxylate + H2O (R03444, EC 4.2.1.114). Catalysed by methanogen homoaconitase large subunit: hacA (NKF70_09715); methanogen homoaconitase small subunit: hacB (NKF70_10465).
(3) (Z)-But-1-ene-1,2,4-tricarboxylate => Homoisocitrate. Homoisocitrate <=> (Z)-But-1-ene-1,2,4-tricarboxylate + H2O (R04371, EC 4.2.1.114). Catalysed by methanogen homoaconitase large subunit: hacA; methanogen homoaconitase small subunit: hacB.
Alternative to steps 2-3: (R)-2-Hydroxybutane-1,2,4-tricarboxylate <=> Homoisocitrate (R09720, EC 4.2.1.114). Catalysed by methanogen homoaconitase large subunit: hacA; methanogen homoaconitase small subunit: hacB.
(4) Homoisocitrate => 2-Oxoadipate. Homoisocitrate + NAD+ <=> 2-Oxoadipate + CO2 + NADH + H+ (R01934, EC 1.1.1.87). Catalysed by methanogen homoisocitrate dehydrogenase: aksF (NKF70_03785).
(5) 2-Oxoadipate + Acetyl-CoA => (R)-(Homo)2-citrate. 2-Oxoadipate + Acetyl-CoA + H2O <=> (R)-(Homo)2-citrate + CoA (R08331, EC 2.3.3.-). Catalysed by methanogen homocitrate synthase: NKF70_09710.
(6) (R)-(Homo)2-citrate => cis-(Homo)2-aconitate. (R)-(Homo)2-citrate <=> cis-(Homo)2-aconitate + H2O (R10392, EC 4.2.1.114). Catalysed by methanogen homoaconitase large subunit: hacA; methanogen homoaconitase small subunit: hacB.
(7) cis-(Homo)2-aconitate => (-)-threo-Iso(homo)2-citrate. cis-(Homo)2-aconitate + H2O <=> (-)-threo-Iso(homo)2-citrate (R10393, EC 4.2.1.114). Catalysed by methanogen homoaconitase large subunit: hacA; methanogen homoaconitase small subunit: hacB.
Alternative to steps 6-7: (R)-(Homo)2-citrate <=> (-)-threo-Iso(homo)2-citrate (R10391, EC 4.2.1.114). Catalysed by methanogen homoaconitase large subunit: hacA; methanogen homoaconitase small subunit: hacB.
(8) (-)-threo-Iso(homo)2-citrate => 2-Oxopimelate. (-)-threo-Iso(homo)2-citrate + NAD+ <=> 2-Oxopimelate + CO2 + NADH + H+ (R08214, EC 1.1.1.-). Catalysed by methanogen homoisocitrate dehydrogenase: aksF.
(9) 2-Oxopimelate + Acetyl-CoA => (R)-(Homo)3-citrate. 2-Oxopimelate + Acetyl-CoA + H2O <=> (R)-(Homo)3-citrate + CoA (R08332, EC 2.3.3.-). Catalysed by methanogen homocitrate synthase: NKF70_09710.
(10) (R)-(Homo)3-citrate => cis-(Homo)3-aconitate. (R)-(Homo)3-citrate <=> cis-(Homo)3-aconitate + H2O (R10395, EC 4.2.1.114). Catalysed by methanogen homoaconitase large subunit: hacA; methanogen homoaconitase small subunit: hacB.
(11) cis-(Homo)3-aconitate => (-)-threo-Iso(homo)3-citrate. cis-(Homo)3-aconitate + H2O <=> (-)-threo-Iso(homo)3-citrate (R10396, EC 4.2.1.114). Catalysed by methanogen homoaconitase large subunit: hacA; methanogen homoaconitase small subunit: hacB.
Alternative to steps 10-11: (R)-(Homo)3-citrate <=> (-)-threo-Iso(homo)3-citrate (R10394, EC 4.2.1.114). Catalysed by methanogen homoaconitase large subunit: hacA; methanogen homoaconitase small subunit: hacB.
(12) (-)-threo-Iso(homo)3-citrate => 2-Oxosuberate. (-)-threo-Iso(homo)3-citrate + NAD+ <=> 2-Oxosuberate + CO2 + NADH + H+ (R08215, EC 1.1.1.-). Catalysed by methanogen homoisocitrate dehydrogenase: aksF.

## De novo pyrimidine biosynthesis, glutamine (+ PRPP) => UMP (module M00051, complete in this genome)
(1) L-Glutamine => Carbamoyl phosphate. 2 ATP + L-Glutamine + HCO3- + H2O <=> 2 ADP + Orthophosphate + L-Glutamate + Carbamoyl phosphate (R00575, EC 6.3.5.5). Catalysed by carbamoyl-phosphate synthase large subunit: carB (NKF70_08960); carbamoyl-phosphate synthase small subunit: carA (NKF70_08965).
(2) Carbamoyl phosphate => N-Carbamoyl-L-aspartate. Carbamoyl phosphate + L-Aspartate <=> Orthophosphate + N-Carbamoyl-L-aspartate (R01397, EC 2.1.3.2). Catalysed by aspartate carbamoyltransferase catalytic subunit: pyrB (NKF70_06505); aspartate carbamoyltransferase regulatory subunit: pyrI (NKF70_01690).
(3) N-Carbamoyl-L-aspartate => (S)-Dihydroorotate. (S)-Dihydroorotate + H2O <=> N-Carbamoyl-L-aspartate (R01993, EC 3.5.2.3). Catalysed by dihydroorotase: NKF70_05125.
(4) (S)-Dihydroorotate => Orotate. (S)-Dihydroorotate + NAD+ <=> Orotate + H+ + NADH (R01869, EC 1.3.1.14). Catalysed by dihydroorotate dehydrogenase electron transfer subunit: NKF70_05480; dihydroorotate dehydrogenase (NAD+) catalytic subunit: NKF70_05485.
(5) Orotate + 5-Phospho-alpha-D-ribose 1-diphosphate => Orotidine 5'-phosphate. Orotidine 5'-phosphate + Diphosphate <=> Orotate + 5-Phospho-alpha-D-ribose 1-diphosphate (R01870, EC 2.4.2.10). Catalysed by orotate phosphoribosyltransferase: pyrE (NKF70_03280).
(6) Orotidine 5'-phosphate => UMP. Orotidine 5'-phosphate <=> UMP + CO2 (R00965, EC 4.1.1.23). Catalysed by orotidine-5'-phosphate decarboxylase: pyrF (NKF70_10310).

## F420 biosynthesis, archaea (module M00378, complete in this genome)
(1) 5-Amino-6-(1-D-ribitylamino)uracil => 5-Amino-5-(4-hydroxybenzyl)-6-(D-ribitylimino)-5,6-dihydrouracil. 5-Amino-6-(1-D-ribitylamino)uracil + L-Tyrosine + S-Adenosyl-L-methionine <=> 5-Amino-5-(4-hydroxybenzyl)-6-(D-ribitylimino)-5,6-dihydrouracil + Iminoglycine + L-Methionine + 5'-Deoxyadenosine (R12161, EC 2.5.1.147). Catalysed by 5-amino-6-(D-ribitylamino)uracil---L-tyrosine 4-hydroxyphenyl transferase: cofH (NKF70_06335), cofH (NKF70_10535).
(2) 5-Amino-5-(4-hydroxybenzyl)-6-(D-ribitylimino)-5,6-dihydrouracil => 7,8-Didemethyl-8-hydroxy-5-deazariboflavin. 5-Amino-5-(4-hydroxybenzyl)-6-(D-ribitylimino)-5,6-dihydrouracil + S-Adenosyl-L-methionine <=> 7,8-Didemethyl-8-hydroxy-5-deazariboflavin + Ammonia + L-Methionine + 5'-Deoxyadenosine (R12162, EC 4.3.1.32). Catalysed by 7,8-didemethyl-8-hydroxy-5-deazariboflavin synthase: cofG (NKF70_05355).
(3) New starting compound: (2S)-2-Phospholactate => (2S)-Lactyl-2-diphospho-5'-guanosine. (2S)-2-Phospholactate + GTP <=> (2S)-Lactyl-2-diphospho-5'-guanosine + Diphosphate (R09397, EC 2.7.7.68). Catalysed by 2-phospho-L-lactate/phosphoenolpyruvate guanylyltransferase: cofC (NKF70_01360).
(4) (2S)-Lactyl-2-diphospho-5'-guanosine + 7,8-Didemethyl-8-hydroxy-5-deazariboflavin => Coenzyme F420-0. 7,8-Didemethyl-8-hydroxy-5-deazariboflavin + (2S)-Lactyl-2-diphospho-5'-guanosine <=> Coenzyme F420-0 + GMP (R09398, EC 2.7.8.28). Catalysed by LPPG:FO 2-phospho-L-lactate transferase: cofD (NKF70_07685).
(5) Coenzyme F420-0 => Coenzyme F420-1. Coenzyme F420-0 + GTP + L-Glutamate <=> Coenzyme F420-1 + GDP + Orthophosphate (R09399, EC 6.3.2.31). Catalysed by coenzyme F420-0:L-glutamate ligase / coenzyme F420-1:gamma-L-glutamate ligase: NKF70_07690.
(6) Coenzyme F420-1 => Coenzyme F420. Coenzyme F420-1 + GTP + L-Glutamate <=> Coenzyme F420 + GDP + Orthophosphate (R09400, EC 6.3.2.34). Catalysed by coenzyme F420-0:L-glutamate ligase / coenzyme F420-1:gamma-L-glutamate ligase: NKF70_07690.

## Pyrimidine ribonucleotide biosynthesis, UMP => UDP/UTP,CDP/CTP (module M00052, complete in this genome)
(1) UMP <=> UDP. ATP + UMP <=> ADP + UDP (R00158, EC 2.7.4.22). Catalysed by uridylate kinase: pyrH (NKF70_08210).
(2) UDP <=> UTP. ATP + UDP <=> ADP + UTP (R00156, EC 2.7.4.6). Catalysed by nucleoside-diphosphate kinase: ndk (NKF70_03645).
(3) UTP => CTP. ATP + UTP + Ammonia <=> ADP + Orthophosphate + CTP (R00571, EC 6.3.4.2). Catalysed by CTP synthase: NKF70_00590. Alternatively: ATP + UTP + L-Glutamine + H2O <=> ADP + Orthophosphate + CTP + L-Glutamate (R00573, EC 6.3.4.2). Catalysed by CTP synthase: NKF70_00590.
(4) CTP <=> CDP. ATP + CDP <=> ADP + CTP (R00570, EC 2.7.4.6). Catalysed by nucleoside-diphosphate kinase: ndk.

## Thiamine biosynthesis, archaea, AIR (+ NAD+) => TMP/TPP (module M00896, complete in this genome)
(1) Glycine + NAD+ => ADP-5-ethyl-4-methylthiazole-2-carboxylate. NAD+ + Glycine + Hydrogen sulfide <=> Nicotinamide + ADP-5-ethyl-4-methylthiazole-2-carboxylate + 3 H2O (R12026, EC 2.4.2.59). Catalysed by sulfide-dependent adenosine diphosphate thiazole synthase: NKF70_04100, NKF70_14305.
(2) ADP-5-ethyl-4-methylthiazole-2-carboxylate => 2-(2-Carboxy-4-methylthiazol-5-yl)ethyl phosphate. Reaction R10711. No gene is listed for this step.
(3) New starting compound: Aminoimidazole ribotide => 4-Amino-2-methyl-5-(phosphooxymethyl)pyrimidine. Aminoimidazole ribotide + S-Adenosyl-L-methionine <=> 4-Amino-2-methyl-5-(phosphooxymethyl)pyrimidine + 5'-Deoxyadenosine + L-Methionine + Formate + CO (R03472, EC 4.1.99.17). Catalysed by phosphomethylpyrimidine synthase: thiC (NKF70_07245).
(4) 4-Amino-2-methyl-5-(phosphooxymethyl)pyrimidine => 4-Amino-5-hydroxymethyl-2-methylpyrimidine diphosphate. ATP + 4-Amino-2-methyl-5-(phosphooxymethyl)pyrimidine <=> ADP + 4-Amino-5-hydroxymethyl-2-methylpyrimidine diphosphate (R04509, EC 2.7.4.7). Catalysed by hydroxymethylpyrimidine/phosphomethylpyrimidine kinase: thiD (NKF70_01365).
(5) 4-Amino-5-hydroxymethyl-2-methylpyrimidine diphosphate + 2-(2-Carboxy-4-methylthiazol-5-yl)ethyl phosphate => Thiamin monophosphate. 4-Amino-5-hydroxymethyl-2-methylpyrimidine diphosphate + 2-(2-Carboxy-4-methylthiazol-5-yl)ethyl phosphate <=> Thiamin monophosphate + Diphosphate + CO2 (R10712, EC 2.5.1.3). Catalysed by thiamine-phosphate diphosphorylase: NKF70_10390.
(6) Thiamin monophosphate => Thiamin diphosphate. ATP + Thiamin monophosphate <=> ADP + Thiamin diphosphate (R00617, EC 2.7.4.16). Catalysed by thiamine-monophosphate kinase: thiL (NKF70_06160).

## Coenzyme M biosynthesis (module M00358, complete in this genome)
(1) Phosphoenolpyruvate => (2R)-O-Phospho-3-sulfolactate. (2R)-O-Phospho-3-sulfolactate <=> Sulfite + Phosphoenolpyruvate (R07476, EC 4.4.1.19). Catalysed by phosphosulfolactate synthase: comA (NKF70_08880).
(2) (2R)-O-Phospho-3-sulfolactate => (2R)-3-Sulfolactate. (2R)-O-Phospho-3-sulfolactate + H2O <=> (2R)-3-Sulfolactate + Orthophosphate (R05789, EC 3.1.3.71). Catalysed by 2-phosphosulfolactate phosphatase: comB (NKF70_05280).
(3) (2R)-3-Sulfolactate => 3-Sulfopyruvate. (2R)-3-Sulfolactate + NAD+ <=> 3-Sulfopyruvate + NADH + H+ (R07136, EC 1.1.1.337). Catalysed by L-2-hydroxycarboxylate dehydrogenase (NAD+): comC (NKF70_05390).
(4) 3-Sulfopyruvate => Sulfoacetaldehyde. 3-Sulfopyruvate <=> Sulfoacetaldehyde + CO2 (R05774, EC 4.1.1.79). Catalysed by sulfopyruvate decarboxylase subunit alpha: comD (NKF70_05395); sulfopyruvate decarboxylase subunit beta: comE (NKF70_05400).
(5) Sulfoacetaldehyde => Coenzyme M. Reaction R09153. No gene is listed for this step.

## Cobalamin biosynthesis, anaerobic, uroporphyrinogen III => sirohydrochlorin => cobyrinate a,c-diamide (module M00924, partly present)
(1) Uroporphyrinogen III => Precorrin 2. 2 S-Adenosyl-L-methionine + Uroporphyrinogen III <=> 2 S-Adenosyl-L-homocysteine + Precorrin 2 (R03194, EC 2.1.1.107). Catalysed by uroporphyrin-III C-methyltransferase: cobA (NKF70_09405).
(2) Precorrin 2 => Sirohydrochlorin. Precorrin 2 + NAD+ <=> Sirohydrochlorin + NADH + H+ (R03947, EC 1.3.1.76). Catalysed by precorrin-2 dehydrogenase: NKF70_07660.
(3) Sirohydrochlorin => Cobalt-sirohydrochlorin. Sirohydrochlorin + Cobalt ion <=> Cobalt-sirohydrochlorin + 2 H+ (R05807, EC 4.99.1.3). Catalysed by sirohydrochlorin cobalto/nickelchelatase: cfbA (NKF70_06155).
(4) Cobalt-sirohydrochlorin => Cobalt-factor III. Cobalt-sirohydrochlorin + S-Adenosyl-L-methionine <=> Cobalt-factor III + S-Adenosyl-L-homocysteine (R05808, EC 2.1.1.151). Catalysed by precorrin-2/cobalt-factor-2 C20-methyltransferase: cobI (NKF70_06360).
(5) Cobalt-factor III => Cobalt-precorrin 4. S-Adenosyl-L-methionine + Cobalt-factor III + Reduced acceptor <=> S-Adenosyl-L-homocysteine + Cobalt-precorrin 4 + Acceptor (R11580, EC 2.1.1.272). Catalysed by precorrin-3B C17-methyltransferase / cobalt-factor III methyltransferase: cobJ (NKF70_06450).
(6) Cobalt-precorrin 4 => Cobalt-precorrin 5A. Cobalt-precorrin 4 + S-Adenosyl-L-methionine <=> Cobalt-precorrin 5A + S-Adenosyl-L-homocysteine (R05810, EC 2.1.1.271). Catalysed by precorrin-4/cobalt-precorrin-4 C11-methyltransferase: cobM (NKF70_02370).
(7) Cobalt-precorrin 5A => Cobalt-precorrin 5B. Cobalt-precorrin 5A + H2O <=> Cobalt-precorrin 5B + Acetaldehyde (R07772, EC 3.7.1.12). Catalysed by cobalt-precorrin 5A hydrolase: NKF70_06490.
(8) Cobalt-precorrin 5B => Cobalt-precorrin 6. Cobalt-precorrin 5B + S-Adenosyl-L-methionine <=> Cobalt-precorrin 6 + S-Adenosyl-L-homocysteine (R07773, EC 2.1.1.195). Catalysed by cobalt-precorrin-5B (C1)-methyltransferase: cbiD (NKF70_10625).
(9) Cobalt-precorrin 6 => Cobalt-dihydro-precorrin 6. Cobalt-precorrin 6 + NADH + H+ <=> Cobalt-dihydro-precorrin 6 + NAD+ (R05812, EC 1.3.1.106). Catalysed by precorrin-6A/cobalt-precorrin-6A reductase: cobK (NKF70_08985).
(10) Cobalt-dihydro-precorrin 6 => Cobalt-precorrin 7. Cobalt-dihydro-precorrin 6 + S-Adenosyl-L-methionine <=> Cobalt-precorrin 7 + S-Adenosyl-L-homocysteine + CO2 (R07774, EC 2.1.1.196). Catalysed by cobalt-precorrin-6B (C15)-methyltransferase: cbiT (NKF70_01510).
(11) Cobalt-precorrin 7 => Cobalt-precorrin 8. Cobalt-precorrin 7 + S-Adenosyl-L-methionine <=> Cobalt-precorrin 8 + S-Adenosyl-L-homocysteine (R07775, EC 2.1.1.289). Catalysed by cobalt-precorrin-7 (C5)-methyltransferase: cbiE (NKF70_07075).
(12) Cobalt-precorrin 8 <=> Cobyrinate (R05814, EC 5.4.99.60). Catalysed by precorrin-8X/cobalt-precorrin-8 methylmutase: NKF70_09310.
(13) Cobyrinate => Cob(II)yrinate a,c diamide. Reaction R05815. No gene is listed for this step.

## Cobalamin biosynthesis, aerobic, uroporphyrinogen III => precorrin 2 => cobyrinate a,c-diamide (module M00925, partly present)
(1) Uroporphyrinogen III => Precorrin 2. Reaction R03194 (cobA), as in step 1 of module M00924.
(2) Precorrin 2 => Precorrin 3A. S-Adenosyl-L-methionine + Precorrin 2 <=> S-Adenosyl-L-homocysteine + Precorrin 3A + H+ (R03948, EC 2.1.1.130). Catalysed by precorrin-2/cobalt-factor-2 C20-methyltransferase: cobI.
(3) Precorrin 3A => Precorrin 3B. Reaction R05217. No gene is listed for this step.
(4) Precorrin 3B => Precorrin 4. S-Adenosyl-L-methionine + Precorrin 3B <=> S-Adenosyl-L-homocysteine + Precorrin 4 (R05180, EC 2.1.1.131). Catalysed by precorrin-3B C17-methyltransferase / cobalt-factor III methyltransferase: cobJ.
(5) Precorrin 4 => Precorrin 5. S-Adenosyl-L-methionine + Precorrin 4 <=> S-Adenosyl-L-homocysteine + Precorrin 5 (R05181, EC 2.1.1.133). Catalysed by precorrin-4/cobalt-precorrin-4 C11-methyltransferase: cobM.
(6) Precorrin 5 => Precorrin 6X. Reaction R05219. No gene is listed for this step.
(7) Precorrin 6X => Precorrin 6Y. Precorrin 6Y + NADP+ <=> Precorrin 6X + NADPH + H+ (R05150, EC 1.3.1.54). Catalysed by precorrin-6A/cobalt-precorrin-6A reductase: cobK.
(8) Precorrin 6Y => Precorrin 8X. Reaction R05149. No gene is listed for this step.
(9) Precorrin 8X <=> Hydrogenobyrinate (R05177, EC 5.4.99.61). Catalysed by precorrin-8X/cobalt-precorrin-8 methylmutase: NKF70_09310.
(10) Hydrogenobyrinate => Hydrogenobyrinate a,c diamide. Reaction R05224. No gene is listed for this step.
(11) Hydrogenobyrinate a,c diamide => Cob(II)yrinate a,c diamide. Hydrogenobyrinate a,c diamide + Cobalt ion + ATP + H2O <=> Cob(II)yrinate a,c diamide + Orthophosphate + ADP + H+ (R05227, EC 6.6.1.2). Catalysed by cobaltochelatase CobN: NKF70_08480.

## Heme biosynthesis, plants and bacteria, glutamate => heme (module M00121, partly present)
(1) L-Glutamate => L-Glutamyl-tRNA(Glu). tRNA(Glu) + L-Glutamate + ATP <=> L-Glutamyl-tRNA(Glu) + Diphosphate + AMP (R05578, EC 6.1.1.17). Catalysed by glutamyl-tRNA synthetase: NKF70_02475.
(2) L-Glutamyl-tRNA(Glu) => (S)-4-Amino-5-oxopentanoate. Reaction R04109. No gene is listed for this step.
(3) (S)-4-Amino-5-oxopentanoate => 5-Aminolevulinate. 5-Aminolevulinate <=> (S)-4-Amino-5-oxopentanoate (R02272, EC 5.4.3.8). Catalysed by glutamate-1-semialdehyde 2,1-aminomutase: hemL (NKF70_09320).
(4) 5-Aminolevulinate => Porphobilinogen. 2 5-Aminolevulinate <=> Porphobilinogen + 2 H2O (R00036, EC 4.2.1.24). Catalysed by porphobilinogen synthase: hemB (NKF70_00910).
(5) Porphobilinogen => Hydroxymethylbilane. 4 Porphobilinogen + H2O <=> Hydroxymethylbilane + 4 Ammonia (R00084, EC 2.5.1.61). Catalysed by hydroxymethylbilane synthase: hemC (NKF70_08190).
(6) Hydroxymethylbilane => Uroporphyrinogen III. Reaction R03165. No gene is listed for this step.
(7) Uroporphyrinogen III => Coproporphyrinogen III. Reaction R03197. No gene is listed for this step.
(8) Coproporphyrinogen III => Protoporphyrinogen IX. Reaction R03220 or R06895. No gene is listed for this step.
(9) Protoporphyrinogen IX => Protoporphyrin. Protoporphyrinogen IX + 3 Quinone <=> Protoporphyrin + 3 Hydroquinone (R09489, EC 1.3.5.3). Catalysed by menaquinone-dependent protoporphyrinogen oxidase: NKF70_02445.
(10) Protoporphyrin => Heme. Reaction R00310. No gene is listed for this step.

## Riboflavin biosynthesis, fungi, GTP => riboflavin/FMN/FAD (module M00911, partly present)
(1) GTP => 2,5-Diamino-6-(5-phospho-D-ribosylamino)pyrimidin-4(3H)-one. Reaction R00425. No gene is listed for this step.
(2) 2,5-Diamino-6-(5-phospho-D-ribosylamino)pyrimidin-4(3H)-one => 2,5-Diamino-6-(5-phospho-D-ribitylamino)pyrimidin-4(3H)-one. 2,5-Diamino-6-(5-phospho-D-ribosylamino)pyrimidin-4(3H)-one + NADH + H+ <=> 2,5-Diamino-6-(5-phospho-D-ribitylamino)pyrimidin-4(3H)-one + NAD+ (R09375, EC 1.1.1.302). Catalysed by 2,5-diamino-6-(ribosylamino)-4(3H)-pyrimidinone 5'-phosphate reductase: NKF70_05840. Alternatively: 2,5-Diamino-6-(5-phospho-D-ribosylamino)pyrimidin-4(3H)-one + NADPH + H+ <=> 2,5-Diamino-6-(5-phospho-D-ribitylamino)pyrimidin-4(3H)-one + NADP+ (R09376, EC 1.1.1.302). Catalysed by 2,5-diamino-6-(ribosylamino)-4(3H)-pyrimidinone 5'-phosphate reductase: NKF70_05840.
(3) 2,5-Diamino-6-(5-phospho-D-ribitylamino)pyrimidin-4(3H)-one => 5-Amino-6-(5'-phospho-D-ribitylamino)uracil. Reaction R09377. No gene is listed for this step.
(4) 5-Amino-6-(5'-phospho-D-ribitylamino)uracil => 5-Amino-6-(1-D-ribitylamino)uracil. Reaction R07280. No gene is listed for this step.
(5) New starting compound: D-Ribulose 5-phosphate => L-3,4-Dihydroxybutan-2-one 4-phosphate. D-Ribulose 5-phosphate <=> L-3,4-Dihydroxybutan-2-one 4-phosphate + Formate (R07281, EC 4.1.99.12). Catalysed by 3,4-dihydroxy 2-butanone 4-phosphate synthase: ribB (NKF70_06935).
(6) 5-Amino-6-(1-D-ribitylamino)uracil + L-3,4-Dihydroxybutan-2-one 4-phosphate => 6,7-Dimethyl-8-(D-ribityl)lumazine. 5-Amino-6-(1-D-ribitylamino)uracil + L-3,4-Dihydroxybutan-2-one 4-phosphate <=> 6,7-Dimethyl-8-(D-ribityl)lumazine + 2 H2O + Orthophosphate (R04457, EC 2.5.1.78). Catalysed by 6,7-dimethyl-8-ribityllumazine synthase: ribH (NKF70_06195).
(7) 6,7-Dimethyl-8-(D-ribityl)lumazine => Riboflavin. 2 6,7-Dimethyl-8-(D-ribityl)lumazine <=> Riboflavin + 5-Amino-6-(1-D-ribitylamino)uracil (R00066, EC 2.5.1.9). Catalysed by riboflavin synthase: ribC (NKF70_09160).
(8) Riboflavin => FMN. Reaction R00549. No gene is listed for this step.
(9) FMN => FAD. Reaction R00161. No gene is listed for this step.

## Molybdenum cofactor biosynthesis, GTP => molybdenum cofactor (module M00880, partly present)
(1) GTP => (8S)-3',8-Cyclo-7,8-dihydroguanosine 5'-triphosphate. GTP + S-Adenosyl-L-methionine + Reduced acceptor <=> (8S)-3',8-Cyclo-7,8-dihydroguanosine 5'-triphosphate + 5'-Deoxyadenosine + L-Methionine + Acceptor (R09394, EC 4.1.99.22). Catalysed by GTP 3',8-cyclase: moaA (NKF70_07290).
(2) (8S)-3',8-Cyclo-7,8-dihydroguanosine 5'-triphosphate => Precursor Z. (8S)-3',8-Cyclo-7,8-dihydroguanosine 5'-triphosphate + H2O <=> Precursor Z + Diphosphate (R11372, EC 4.6.1.17). Catalysed by cyclic pyranopterin monophosphate synthase: moaC (NKF70_10620).
(3) Precursor Z => Molybdopterin. Reaction R09395. No gene is listed for this step.
(4) Molybdopterin => Adenylated molybdopterin. ATP + Molybdopterin <=> Diphosphate + Adenylated molybdopterin (R09726, EC 2.7.7.75). Catalysed by molybdopterin adenylyltransferase: NKF70_03275.
(5) Adenylated molybdopterin => Molybdoenzyme molybdenum cofactor. Adenylated molybdopterin + Molybdate <=> Molybdoenzyme molybdenum cofactor + AMP + H2O (R09735, EC 2.10.1.1). Catalysed by molybdopterin molybdotransferase: NKF70_06320, NKF70_08060.

## Coenzyme A biosynthesis, archaea, 2-oxoisovalerate => 4-phosphopantoate => CoA (module M00914, partly present)
(1) 3-Methyl-2-oxobutanoic acid => 2-Dehydropantoate. Reaction R01226. No gene is listed for this step.
(2) 2-Dehydropantoate => (R)-Pantoate. Reaction R02472. No gene is listed for this step.
(3) (R)-Pantoate => (R)-4-Phosphopantoate. Reaction R09378. No gene is listed for this step.
(4) (R)-4-Phosphopantoate => D-4'-Phosphopantothenate. ATP + (R)-4-Phosphopantoate + beta-Alanine <=> AMP + Diphosphate + D-4'-Phosphopantothenate (R09379, EC 6.3.2.36). Catalysed by 4-phosphopantoate---beta-alanine ligase: NKF70_00620.
(5) D-4'-Phosphopantothenate => (R)-4'-Phosphopantothenoyl-L-cysteine. CTP + D-4'-Phosphopantothenate + L-Cysteine <=> CMP + Diphosphate + (R)-4'-Phosphopantothenoyl-L-cysteine (R04231, EC 6.3.2.5). Catalysed by phosphopantothenoylcysteine decarboxylase / phosphopantothenate---cysteine ligase: coaBC (NKF70_05500).
(6) (R)-4'-Phosphopantothenoyl-L-cysteine => Pantetheine 4'-phosphate. (R)-4'-Phosphopantothenoyl-L-cysteine <=> Pantetheine 4'-phosphate + CO2 (R03269, EC 4.1.1.36). Catalysed by phosphopantothenoylcysteine decarboxylase / phosphopantothenate---cysteine ligase: coaBC.
(7) Pantetheine 4'-phosphate => Dephospho-CoA. ATP + Pantetheine 4'-phosphate <=> Diphosphate + Dephospho-CoA (R03035, EC 2.7.7.3). Catalysed by pantetheine-phosphate adenylyltransferase: NKF70_03065.
(8) Dephospho-CoA => CoA. GTP + Dephospho-CoA <=> GDP + CoA (R12608, EC 2.7.1.237). Catalysed by GTP-dependent dephospho-CoA kinase: NKF70_03685.

## Methanofuran biosynthesis (module M00935, partly present)
(1) D-Glyceraldehyde 3-phosphate => (5-Formylfuran-3-yl)methyl phosphate. (5-Formylfuran-3-yl)methyl phosphate + Orthophosphate + 2 H2O <=> 2 D-Glyceraldehyde 3-phosphate (R10935, EC 4.2.3.153). Catalysed by (5-formylfuran-3-yl)methyl phosphate synthase: NKF70_01535.
(2) (5-Formylfuran-3-yl)methyl phosphate => [5-(Aminomethyl)furan-3-yl]methyl phosphate. Reaction R11038. No gene is listed for this step.
(3) [5-(Aminomethyl)furan-3-yl]methyl phosphate => [5-(Aminomethyl)furan-3-yl]methyl diphosphate. [5-(Aminomethyl)furan-3-yl]methyl phosphate + ATP <=> [5-(Aminomethyl)furan-3-yl]methyl diphosphate + ADP (R11039, EC 2.7.4.31). Catalysed by 5-(aminomethyl)-3-furanmethanol phosphate kinase: NKF70_04965.
(4) New starting compound: L-Tyrosine => Tyramine. Reaction R00736. No gene is listed for this step.
(5) Tyramine => gamma-Glutamyltyramine. ATP + Tyramine + L-Glutamate <=> ADP + Orthophosphate + gamma-Glutamyltyramine (R10902, EC 6.3.4.24). Catalysed by tyramine---L-glutamate ligase: NKF70_10440.
(6) [5-(Aminomethyl)furan-3-yl]methyl diphosphate + gamma-Glutamyltyramine => (4-{4-[2-(gamma-L-Glutamylamino)ethyl]phenoxymethyl}furan-2-yl)methanamine. [5-(Aminomethyl)furan-3-yl]methyl diphosphate + gamma-Glutamyltyramine <=> (4-{4-[2-(gamma-L-Glutamylamino)ethyl]phenoxymethyl}furan-2-yl)methanamine + Diphosphate (R11040, EC 2.5.1.131). Catalysed by (4-(4-[2-(gamma-L-glutamylamino)ethyl]phenoxymethyl)furan-2-yl)methanamine synthase: NKF70_10445.

## Adenine ribonucleotide biosynthesis, IMP => ADP,ATP (module M00049, partly present)
(1) IMP => N6-(1,2-Dicarboxyethyl)-AMP. Reaction R01135. No gene is listed for this step.
(2) N6-(1,2-Dicarboxyethyl)-AMP => AMP. N6-(1,2-Dicarboxyethyl)-AMP <=> Fumarate + AMP (R01083, EC 4.3.2.2). Catalysed by adenylosuccinate lyase: purB (NKF70_07200).
(3) AMP => ADP. ATP + AMP <=> 2 ADP (R00127, EC 2.7.4.3). Catalysed by adenylate kinase: NKF70_02610, NKF70_09895; adenylate kinase: NKF70_04095.
(4) ADP => ATP. ATP + NDP <=> ADP + Nucleoside triphosphate (R00331, EC 2.7.4.6). Catalysed by nucleoside-diphosphate kinase: ndk.

## NAD biosynthesis, aspartate => quinolinate => NAD (module M00115, partly present)
(1) L-Aspartate => Iminoaspartate. Reaction R00481 or R07410 or R07407. No gene is listed for this step.
(2) Iminoaspartate => Quinolinate. Quinolinate + 2 H2O + Orthophosphate <=> Iminoaspartate + Glycerone phosphate (R04292, EC 2.5.1.72). Catalysed by quinolinate synthase: nadA (NKF70_03935).
(3) Quinolinate => Nicotinate D-ribonucleotide. Nicotinate D-ribonucleotide + Diphosphate + CO2 <=> Quinolinate + 5-Phospho-alpha-D-ribose 1-diphosphate (R03348, EC 2.4.2.19). Catalysed by nicotinate-nucleotide pyrophosphorylase (carboxylating): nadC (NKF70_03450).
(4) Nicotinate D-ribonucleotide => Deamino-NAD+. Reaction R03005. No gene is listed for this step.
(5) Deamino-NAD+ => NAD+. ATP + Deamino-NAD+ + Ammonia <=> AMP + Diphosphate + NAD+ (R00189, EC 6.3.1.5). Catalysed by NAD+ synthase: NKF70_07095.

## Coenzyme F430 biosynthesis, sirohydrochlorin => coenzyme F430 (module M00836, partly present)
(1) Sirohydrochlorin => Nickel-sirohydrochlorin. Sirohydrochlorin + Nickel(2+) <=> Nickel-sirohydrochlorin + 2 H+ (R11626, EC 4.99.1.11). Catalysed by sirohydrochlorin cobalto/nickelchelatase: cfbA.
(2) Nickel-sirohydrochlorin => Nickel-sirohydrochlorin a,c-diamide. Reaction R11627. No gene is listed for this step.
(3) Nickel-sirohydrochlorin a,c-diamide => 15,17(3)-Seco-F430-17(3)-acid. ATP + Nickel-sirohydrochlorin a,c-diamide + 3 Reduced acceptor + H2O <=> ADP + Orthophosphate + 15,17(3)-Seco-F430-17(3)-acid + 3 Acceptor (R11628, EC 6.3.3.7). Catalysed by Ni-sirohydrochlorin a,c-diamide reductive cyclase subunit CfbD: cfbD (NKF70_06990).
(4) 15,17(3)-Seco-F430-17(3)-acid => Coenzyme F430. 15,17(3)-Seco-F430-17(3)-acid + ATP <=> Coenzyme F430 + ADP + Orthophosphate (R11629, EC 6.4.1.9). Catalysed by coenzyme F430 synthetase: cfbE (NKF70_08185).

## Further reactions
1,4-Dihydroxy-2-naphthoate + all-trans-Polyprenyl diphosphate => Demethylmenaquinol. all-trans-Polyprenyl diphosphate + 1,4-Dihydroxy-2-naphthoate <=> Demethylmenaquinol + Diphosphate + CO2 (R10757, EC 2.5.1.74). Catalysed by 1,4-dihydroxy-2-naphthoate polyprenyltransferase: NKF70_10145, NKF70_10150.
4-Hydroxy-3-polyprenylbenzoate => 2-Polyprenylphenol. 2-Polyprenylphenol + CO2 <=> 4-Hydroxy-3-polyprenylbenzoate (R04985, EC 4.1.1.98). Catalysed by flavin prenyltransferase: NKF70_01505.
Adenosyl cobyrinate a,c diamide => Adenosyl cobyrinate hexaamide. Adenosyl cobyrinate a,c diamide + 4 L-Glutamine + 4 ATP + 4 H2O <=> Adenosyl cobyrinate hexaamide + 4 L-Glutamate + 4 Orthophosphate + 4 ADP (R05225, EC 6.3.5.10). Catalysed by adenosylcobyric acid synthase: cobQ (NKF70_09090).
Adenosyl cobyrinate hexaamide => Adenosyl cobinamide. ATP + Adenosyl cobyrinate hexaamide + (R)-1-Aminopropan-2-ol <=> ADP + Orthophosphate + Adenosyl cobinamide (R07302, EC 6.3.1.10). Catalysed by adenosylcobinamide-phosphate synthase: NKF70_06495.
Adenosyl cobyrinate hexaamide => Adenosyl cobinamide phosphate. Adenosyl cobyrinate hexaamide + D-1-Aminopropan-2-ol O-phosphate + ATP <=> Adenosyl cobinamide phosphate + ADP + Orthophosphate (R06529, EC 6.3.1.10). Catalysed by adenosylcobinamide-phosphate synthase: NKF70_06495.
D-Mannose 1-phosphate => GDP-mannose. GTP + D-Mannose 1-phosphate <=> Diphosphate + GDP-mannose (R00885, EC 2.7.7.13). Catalysed by mannose-1-phosphate guanylyltransferase: NKF70_13940.
D-Glucose 1-phosphate => UDP-glucose. UTP + D-Glucose 1-phosphate <=> Diphosphate + UDP-glucose (R00289, EC 2.7.7.9). Catalysed by UTP--glucose-1-phosphate uridylyltransferase: galU (NKF70_09600).
UDP-glucose => UDP-glucuronate. UDP-glucose + H2O + 2 NAD+ <=> UDP-glucuronate + 2 NADH + 2 H+ (R00286, EC 1.1.1.22). Catalysed by UDPglucose 6-dehydrogenase: NKF70_01955.
L-Valine <=> 3-Methyl-2-oxobutanoic acid. L-Valine + 2-Oxoglutarate <=> 3-Methyl-2-oxobutanoic acid + L-Glutamate (R01214, EC 2.6.1.42). Catalysed by branched-chain amino acid aminotransferase: NKF70_06560.
Tetrahydrofolate => 5,10-Methylenetetrahydrofolate. 5,10-Methylenetetrahydrofolate + Glycine + H2O <=> Tetrahydrofolate + L-Serine (R00945, EC 2.1.2.1). Catalysed by glycine hydroxymethyltransferase: NKF70_06245, NKF70_14435.
L-Glutamate => gamma-L-Glutamyl-L-cysteine. ATP + L-Glutamate + L-Cysteine <=> ADP + Orthophosphate + gamma-L-Glutamyl-L-cysteine (R00894, EC 6.3.2.2). Catalysed by glutamate---cysteine ligase: NKF70_14345.
D-Ribose 5-phosphate + D-Glyceraldehyde 3-phosphate + L-Glutamine => Pyridoxal phosphate. D-Ribose 5-phosphate + D-Glyceraldehyde 3-phosphate + L-Glutamine <=> Pyridoxal phosphate + L-Glutamate + 3 H2O + Orthophosphate (R10089, EC 4.3.3.6). Catalysed by pyridoxal 5'-phosphate synthase pdxS subunit: pdxS (NKF70_14320).
2,3-Dimethyl-5-phytylquinol <=> gamma-Tocopherol (R07502, EC 5.5.1.24). Catalysed by tocopherol cyclase: NKF70_00940.
2-Methyl-6-phytylquinol <=> delta-Tocopherol (R07503, EC 5.5.1.24). Catalysed by tocopherol cyclase: NKF70_00940.
7,8-Dihydroneopterin 3'-triphosphate => 6-Pyruvoyltetrahydropterin. 7,8-Dihydroneopterin 3'-triphosphate <=> 6-Pyruvoyltetrahydropterin + Triphosphate (R04286, EC 4.2.3.12). Catalysed by 6-pyruvoyltetrahydropterin/6-carboxytetrahydropterin synthase: NKF70_05560.
4-Methyl-5-(2-phosphooxyethyl)thiazole + 4-Amino-5-hydroxymethyl-2-methylpyrimidine diphosphate => Thiamin monophosphate. 4-Amino-5-hydroxymethyl-2-methylpyrimidine diphosphate + 4-Methyl-5-(2-phosphooxyethyl)thiazole <=> Diphosphate + Thiamin monophosphate (R03223, EC 2.5.1.3). Catalysed by thiamine-phosphate diphosphorylase: NKF70_10390.
6-Hydroxymethyl-7,8-dihydropterin diphosphate => N-[(7,8-Dihydropterin-6-yl)methyl]-4-(beta-D-ribofuranosyl)aniline 5'-phosphate. 6-Hydroxymethyl-7,8-dihydropterin diphosphate + 4-(beta-D-Ribofuranosyl)aniline 5'-phosphate <=> N-[(7,8-Dihydropterin-6-yl)methyl]-4-(beta-D-ribofuranosyl)aniline 5'-phosphate + Diphosphate (R10339, EC 2.5.1.105). Catalysed by 7,8-dihydropterin-6-yl-methyl-4-(beta-D-ribofuranosyl)aminobenzene 5'-phosphate synthase: NKF70_09555, NKF70_12935.
4-Amino-5-hydroxymethyl-2-methylpyrimidine => 4-Amino-2-methyl-5-(phosphooxymethyl)pyrimidine. ATP + 4-Amino-5-hydroxymethyl-2-methylpyrimidine <=> ADP + 4-Amino-2-methyl-5-(phosphooxymethyl)pyrimidine (R03471, EC 2.7.1.49). Catalysed by hydroxymethylpyrimidine/phosphomethylpyrimidine kinase: thiD.
Enzyme N6-(dihydrolipoyl)lysine <=> Enzyme N6-(lipoyl)lysine. Enzyme N6-(dihydrolipoyl)lysine + NAD+ <=> Enzyme N6-(lipoyl)lysine + NADH + H+ (R07618, EC 1.8.1.4). Catalysed by dihydrolipoyl dehydrogenase: NKF70_09835.
L-Methionine => S-Adenosyl-L-methionine. Orthophosphate + Diphosphate + S-Adenosyl-L-methionine <=> ATP + L-Methionine + H2O (R00177, EC 2.5.1.6). Catalysed by S-adenosylmethionine synthetase: NKF70_06280.
L-Cysteine => [Enzyme]-S-sulfanylcysteine. [Enzyme]-cysteine + L-Cysteine <=> [Enzyme]-S-sulfanylcysteine + L-Alanine (R07460, EC 2.8.1.7). Catalysed by cysteine desulfurase: NKF70_10935, nifS (NKF70_14615).
7,8-Dihydromethanopterin => 5,6,7,8-Tetrahydromethanopterin. 5,6,7,8-Tetrahydromethanopterin + Acceptor <=> 7,8-Dihydromethanopterin + Reduced acceptor (R10802, EC 1.5.99.15). Catalysed by dihydromethanopterin reductase (acceptor): NKF70_06250.

## Modules complete in this genome
Coenzyme M biosynthesis (M00358)
De novo pyrimidine biosynthesis, glutamine (+ PRPP) => UMP (M00051)
Pyrimidine ribonucleotide biosynthesis, UMP => UDP/UTP,CDP/CTP (M00052)
F420 biosynthesis, archaea (M00378)
2-Oxocarboxylic acid chain extension, 2-oxoglutarate => 2-oxoadipate => 2-oxopimelate => 2-oxosuberate (M00608)
Thiamine biosynthesis, archaea, AIR (+ NAD+) => TMP/TPP (M00896)
